One subsystem of Path2Models BMID000000141195, a genome-scale metabolic model of Borrelia bissettii (strain DN127): 1 reaction and 1 gene.
The model assigns no subsystems; reactions are grouped by the KEGG pathway of their KEGG reaction, so a group may be only a fragment of its pathway. Arrows are two-way because the pipeline did not curate directions.

1. delta2-isopentenyl-diphosphate:tRNA isopentenyltransferase, EC 2.5.1.75, 2.5.1.8
   Dimethylallyl diphosphate + polynucleotide <=> diphosphate(3-) + tRNA containing 6-isopentenyladenosine  (intracellular)
   Genes: BbiDN127_0837

Subsystem: Zeatin biosynthesis